Nicotinate and nicotinamide metabolism in Lactobacillus jensenii
Subsystem of Lactobacillus jensenii MD IIE-70(2) (Tjmoutinho/Lactobacillus), a genome-scale metabolic model of Lactobacillus jensenii. It holds 7 reactions and 8 genes.
The model file names no subsystems; reactions are grouped by the subsystem or pathway that their identifiers have in BiGG, VMH, KEGG or MetaCyc, so a group may be only a fragment of its pathway.

- ATP + N-Ribosylnicotinamide <-> ADP + H+ + Nicotinamide ribonucleotide in the cytosol. ATP:N-ribosylnicotinamide 5'-phosphotransferase (EC 2.7.1.22), encoded by 1381119_._3_._peg_._143.
- ATP + Nicotinamide ribonucleotide <-> NAD + PPi in the cytosol. ATP:nicotinamide-nucleotide adenylyltransferase (EC 2.7.7.1, 2.7.7.18), encoded by 1381119_._3_._peg_._599.
- ATP + NAD <-> NADP + ADP + H+ in the cytosol. ATP:NAD+ 2'-phosphotransferase (EC 2.7.1.23), encoded by 1381119_._3_._peg_._376.
- H+ + PRPP + Quinolinate -> CO2 + PPi + Nicotinate ribonucleotide in the cytosol. Nicotinate-nucleotide:pyrophosphate phosphoribosyltransferase (carboxylating) (EC 2.4.2.19), encoded by 1381119_._3_._peg_._1764 or 1381119_._3_._peg_._1765.
- ATP + Nicotinate ribonucleotide <-> PPi + Deamido-NAD in the cytosol. ATP:nicotinamide-nucleotide adenylyltransferase (EC 2.7.7.1, 2.7.7.18), encoded by 1381119_._3_._peg_._599 or 1381119_._3_._peg_._599.
- ATP + NH3 + Deamido-NAD -> NAD + PPi + AMP + 2 H+ in the cytosol. deamido-NAD+:ammonia ligase (AMP-forming) (EC 6.3.1.5, 6.3.5.1), encoded by 1381119_._3_._peg_._2016.
- PPi + Nicotinate ribonucleotide <-> PRPP + Niacin in the cytosol. Nicotinate D-ribonucleotide:diphosphate phosphoribosyltransferase (EC 2.4.2.11), encoded by 1381119_._3_._peg_._2014 or 1381119_._3_._peg_._2015.